Intracellular source/sink in an organism or community that the file does not name
Subsystem of bg11-EX_photon_e:478.046-control_1h_30Context_Model (extrevaro/e-merlin), a genome-scale metabolic model of an organism or community that the file does not name. It holds 1 reaction.
The model file names no subsystems; reactions are grouped by the subsystem or pathway that their identifiers have in BiGG, VMH, KEGG or MetaCyc, so a group may be only a fragment of its pathway.

Boundary reactions, cytosol, both ways: N1-(alpha-D-ribosyl)-5,6-dimethylbenzimidazole.